One subsystem of AGORA2 Enterococcus faecium ATCC 8459, a genome-scale metabolic model of Enterococcus faecium ATCC 8459, version 2.01: 6 reactions and 12 genes.

1. S-Alkyl-L-cysteine S-oxide alkyl-sulfenate-lyase
   S-Alkyl-L-cysteine S-oxide <-> 2-aminoacrylic acid + Alkyl sulfenate  (cytosol)
   Genes: I581_RS10650

2. thiol-containing-reductant:hydroperoxide oxidoreductase
   2 Aryl thiol + Hydroperoxide <-> H2O + alcohol + Oxidized thiol-containing reductant (R-S-S-R)  (cytosol)
   Genes: ahpC [WP_002288178.1] or WP_002307605.1

3. 2-mercaptoethanesulfonate,acetoacetate:NADP+ oxidoreductase
   Acetoacetate + Coenzyme M + NADP+ <-> CO2 + NADPH + 2-(2-Oxopropylthio)ethanesulfonate  (cytosol)
   Genes: trxB [WP_002296150.1]

4. S-Methyl-3-phospho-1-thio-D-glycerate phosphohydrolase
   H2O + S-Methyl-3-phospho-1-thio-D-glycerate <-> H+ + S-Methyl-1-thio-D-glycerate + phosphate  (cytosol)
   Genes: E6A31_RS07365 [WP_002295196.1] or WP_002310934.1

5. Thioredoxin reductase (EC 1.8.1.9)
   H+ + NADPH + Oxidized thioredoxin <-> NADP+ + Reduced thioredoxin  (cytosol)
   Genes: I581_RS10660 or I581_RS08615

6. Thiosulfate thiol sulfurtransferase
   2 Reduced glutathione + thiosulfate(2-) <-> Oxidized glutathione + Hydrogen sulfide + Sulfite  (cytosol)
   Genes: I581_RS10465 or E6A31_RS02355 [WP_002295158.1] or I581_RS03735 or WP_002330031.1

Genes: I581_RS10650, ahpC, WP_002307605.1, trxB, E6A31_RS07365, WP_002310934.1, I581_RS10660, I581_RS08615, I581_RS10465, E6A31_RS02355, I581_RS03735, WP_002330031.1

Subsystem: Sulfur metabolism